Pathway: Metabolic pathways - Streptomyces armeniacus (part 4 of 8)
KEGG pathway sarm01100
Organism: Streptomyces armeniacus (Prokaryotes > Bacteria > Actinomycetota > Streptomyces)
Genes are placed on KEGG's reference pathway by orthology. The organism may not use every step.

## Thiamine biosynthesis, prokaryotes, AIR (+ DXP/glycine) => TMP/TPP (module M00895, partly present)
(9) Thiamin monophosphate <=> Thiamin diphosphate. ATP + Thiamin monophosphate <=> ADP + Thiamin diphosphate (R00617, EC 2.7.4.16). Catalysed by thiamine-monophosphate kinase: DVA86_11560.

## Shikimate pathway, phosphoenolpyruvate + erythrose-4P => chorismate (module M00022, partly present)
(1) Phosphoenolpyruvate + D-Erythrose 4-phosphate <=> 2-Dehydro-3-deoxy-D-arabino-heptonate 7-phosphate. Phosphoenolpyruvate + D-Erythrose 4-phosphate + H2O <=> 2-Dehydro-3-deoxy-D-arabino-heptonate 7-phosphate + Orthophosphate (R01826, EC 2.5.1.54). Catalysed by 3-deoxy-7-phosphoheptulonate synthase: DVA86_08135.
(2) 2-Dehydro-3-deoxy-D-arabino-heptonate 7-phosphate <=> 3-Dehydroquinate. 2-Dehydro-3-deoxy-D-arabino-heptonate 7-phosphate <=> 3-Dehydroquinate + Orthophosphate (R03083, EC 4.2.3.4). Catalysed by 3-dehydroquinate synthase: DVA86_06745.
(3) 3-Dehydroquinate <=> 3-Dehydroshikimate. 3-Dehydroquinate <=> 3-Dehydroshikimate + H2O (R03084, EC 4.2.1.10). Catalysed by 3-dehydroquinate dehydratase II: aroQ (DVA86_06750).
(4) 3-Dehydroshikimate <=> Shikimate. Reaction R02413. No gene is listed for this step.
(5) Shikimate <=> Shikimate 3-phosphate. ATP + Shikimate <=> ADP + Shikimate 3-phosphate (R02412, EC 2.7.1.71). Catalysed by shikimate kinase: DVA86_06740.
(6) Shikimate 3-phosphate <=> 5-O-(1-Carboxyvinyl)-3-phosphoshikimate. Phosphoenolpyruvate + Shikimate 3-phosphate <=> Orthophosphate + 5-O-(1-Carboxyvinyl)-3-phosphoshikimate (R03460, EC 2.5.1.19). Catalysed by 3-phosphoshikimate 1-carboxyvinyltransferase: aroA (DVA86_01520).
(7) 5-O-(1-Carboxyvinyl)-3-phosphoshikimate <=> Chorismate. 5-O-(1-Carboxyvinyl)-3-phosphoshikimate <=> Chorismate + Orthophosphate (R01714, EC 4.2.3.5). Catalysed by chorismate synthase: aroC (DVA86_06735).

## Tryptophan biosynthesis, chorismate => tryptophan (module M00023, partly present)
(1) Chorismate <=> Anthranilate. Chorismate + Ammonia <=> Anthranilate + Pyruvate + H2O (R00985, EC 4.1.3.27). Catalysed by anthranilate synthase component I: DVA86_28865. Alternatively: Chorismate + L-Glutamine <=> Anthranilate + Pyruvate + L-Glutamate (R00986, EC 4.1.3.27). Catalysed by anthranilate synthase component I: DVA86_28865.
(2) Anthranilate <=> N-(5-Phospho-D-ribosyl)anthranilate. N-(5-Phospho-D-ribosyl)anthranilate + Diphosphate <=> Anthranilate + 5-Phospho-alpha-D-ribose 1-diphosphate (R01073, EC 2.4.2.18). Catalysed by anthranilate phosphoribosyltransferase: trpD (DVA86_09060).
(3) N-(5-Phospho-D-ribosyl)anthranilate <=> 1-(2-Carboxyphenylamino)-1-deoxy-D-ribulose 5-phosphate (R03509, EC 5.3.1.24). Catalysed by phosphoribosyl isomerase A: DVA86_08480.
(4) 1-(2-Carboxyphenylamino)-1-deoxy-D-ribulose 5-phosphate <=> Indoleglycerol phosphate. 1-(2-Carboxyphenylamino)-1-deoxy-D-ribulose 5-phosphate <=> Indoleglycerol phosphate + CO2 + H2O (R03508, EC 4.1.1.48). Catalysed by indole-3-glycerol phosphate synthase: DVA86_28845.
(5) Indoleglycerol phosphate <=> L-Tryptophan. L-Serine + Indoleglycerol phosphate <=> L-Tryptophan + D-Glyceraldehyde 3-phosphate + H2O (R02722, EC 4.2.1.20). Catalysed by tryptophan synthase alpha chain: DVA86_21695, DVA86_28830; tryptophan synthase beta chain: trpB (DVA86_28835).

## De novo pyrimidine biosynthesis, glutamine (+ PRPP) => UMP (module M00051, partly present)
(1) L-Glutamine <=> Carbamoyl phosphate. 2 ATP + L-Glutamine + HCO3- + H2O <=> 2 ADP + Orthophosphate + L-Glutamate + Carbamoyl phosphate (R00575, EC 6.3.5.5). Catalysed by carbamoyl-phosphate synthase large subunit: DVA86_06805; carbamoyl-phosphate synthase small subunit: DVA86_06800.
(2) Carbamoyl phosphate <=> N-Carbamoyl-L-aspartate. Carbamoyl phosphate + L-Aspartate <=> Orthophosphate + N-Carbamoyl-L-aspartate (R01397, EC 2.1.3.2). Catalysed by aspartate carbamoyltransferase catalytic subunit: DVA86_06785.
(3) N-Carbamoyl-L-aspartate <=> (S)-Dihydroorotate. (S)-Dihydroorotate + H2O <=> N-Carbamoyl-L-aspartate (R01993, EC 3.5.2.3). Catalysed by dihydroorotase: DVA86_06790.
(4) (S)-Dihydroorotate <=> Orotate. (S)-Dihydroorotate + Quinone <=> Orotate + Hydroquinone (R01868, EC 1.3.5.2). Catalysed by dihydroorotate dehydrogenase: DVA86_06810.
(5) Orotate + 5-Phospho-alpha-D-ribose 1-diphosphate <=> Orotidine 5'-phosphate. Orotidine 5'-phosphate + Diphosphate <=> Orotate + 5-Phospho-alpha-D-ribose 1-diphosphate (R01870, EC 2.4.2.10). Catalysed by orotate phosphoribosyltransferase: DVA86_03230.
(6) Orotidine 5'-phosphate <=> UMP. Orotidine 5'-phosphate <=> UMP + CO2 (R00965, EC 4.1.1.23). Catalysed by orotidine-5'-phosphate decarboxylase: pyrF (DVA86_06815).

## F420 biosynthesis, archaea (module M00378, partly present)
(1) 5-Amino-6-(1-D-ribitylamino)uracil <=> 5-Amino-5-(4-hydroxybenzyl)-6-(D-ribitylimino)-5,6-dihydrouracil. 5-Amino-6-(1-D-ribitylamino)uracil + L-Tyrosine + S-Adenosyl-L-methionine <=> 5-Amino-5-(4-hydroxybenzyl)-6-(D-ribitylimino)-5,6-dihydrouracil + Iminoglycine + L-Methionine + 5'-Deoxyadenosine (R12161, EC 2.5.1.147). Catalysed by FO synthase: DVA86_19975.
(2) 5-Amino-5-(4-hydroxybenzyl)-6-(D-ribitylimino)-5,6-dihydrouracil <=> 7,8-Didemethyl-8-hydroxy-5-deazariboflavin. 5-Amino-5-(4-hydroxybenzyl)-6-(D-ribitylimino)-5,6-dihydrouracil + S-Adenosyl-L-methionine <=> 7,8-Didemethyl-8-hydroxy-5-deazariboflavin + Ammonia + L-Methionine + 5'-Deoxyadenosine (R12162, EC 4.3.1.32). Catalysed by FO synthase: DVA86_19975.
(3) New starting compound: (2S)-2-Phospholactate <=> (2S)-Lactyl-2-diphospho-5'-guanosine. (2S)-2-Phospholactate + GTP <=> (2S)-Lactyl-2-diphospho-5'-guanosine + Diphosphate (R09397, EC 2.7.7.68). Catalysed by 2-phospho-L-lactate/phosphoenolpyruvate guanylyltransferase: cofC (DVA86_11530).
(4) (2S)-Lactyl-2-diphospho-5'-guanosine + 7,8-Didemethyl-8-hydroxy-5-deazariboflavin <=> Coenzyme F420-0. 7,8-Didemethyl-8-hydroxy-5-deazariboflavin + (2S)-Lactyl-2-diphospho-5'-guanosine <=> Coenzyme F420-0 + GMP (R09398, EC 2.7.8.28). Catalysed by LPPG:FO 2-phospho-L-lactate transferase: DVA86_15730.
(5) Coenzyme F420-0 <=> Coenzyme F420-1. Coenzyme F420-0 + GTP + L-Glutamate <=> Coenzyme F420-1 + GDP + Orthophosphate (R09399, EC 6.3.2.31). Catalysed by dehydro coenzyme F420 reductase / coenzyme F420-0:L-glutamate ligase / coenzyme F420-1:gamma-L-glutamate ligase: DVA86_15735.
(6) Coenzyme F420-1 <=> Coenzyme F420. Coenzyme F420-1 + GTP + L-Glutamate <=> Coenzyme F420 + GDP + Orthophosphate (R09400, EC 6.3.2.34). Catalysed by dehydro coenzyme F420 reductase / coenzyme F420-0:L-glutamate ligase / coenzyme F420-1:gamma-L-glutamate ligase: DVA86_15735.

## Xylene degradation, xylene => methylbenzoate (module M00537, partly present)
(1) p-Xylene <=> 4-Methylbenzyl alcohol. Reaction R05288. No gene is listed for this step.
(2) 4-Methylbenzyl alcohol <=> p-Tolualdehyde. 4-Methylbenzyl alcohol + NAD+ <=> p-Tolualdehyde + NADH + H+ (R05282, EC 1.1.1.90). Catalysed by aryl-alcohol dehydrogenase: DVA86_16630.
(3) p-Tolualdehyde <=> Toluate. p-Tolualdehyde + NADP+ + H2O <=> Toluate + NADPH + H+ (R05289, EC 1.2.1.28). Catalysed by benzaldehyde dehydrogenase (NAD): DVA86_00560.
(4) New starting compound: o-Xylene <=> 2-Methylbenzyl alcohol. Reaction R05442. No gene is listed for this step.
(5) 2-Methylbenzyl alcohol <=> 2-Methylbenzaldehyde. 2-Methylbenzyl alcohol + NAD+ <=> 2-Methylbenzaldehyde + NADH + H+ (R05348, EC 1.1.1.90). Catalysed by aryl-alcohol dehydrogenase: DVA86_16630.
(6) 2-Methylbenzaldehyde <=> o-Toluate. 2-Methylbenzaldehyde + NADP+ + H2O <=> o-Toluate + NADPH + H+ (R05663, EC 1.2.1.28). Catalysed by benzaldehyde dehydrogenase (NAD): DVA86_00560.
(7) New starting compound: m-Xylene <=> 3-Methylbenzyl alcohol. Reaction R05443. No gene is listed for this step.
(8) 3-Methylbenzyl alcohol <=> 3-Methylbenzaldehyde. 3-Methylbenzyl alcohol + NAD+ <=> 3-Methylbenzaldehyde + NADH + H+ (R05347, EC 1.1.1.90). Catalysed by aryl-alcohol dehydrogenase: DVA86_16630.
(9) 3-Methylbenzaldehyde <=> m-Methylbenzoate. 3-Methylbenzaldehyde + NADP+ + H2O <=> m-Methylbenzoate + NADPH + H+ (R05664, EC 1.2.1.28). Catalysed by benzaldehyde dehydrogenase (NAD): DVA86_00560.

## Pantothenate biosynthesis, valine/L-aspartate => pantothenate (module M00119, partly present)
(1) L-Valine <=> 3-Methyl-2-oxobutanoic acid. Reaction R01214 (DVA86_06480, DVA86_29280), as in step 5 of module M00019.
(2) 3-Methyl-2-oxobutanoic acid <=> 2-Dehydropantoate. 5,10-Methylenetetrahydrofolate + 3-Methyl-2-oxobutanoic acid + H2O <=> Tetrahydrofolate + 2-Dehydropantoate (R01226, EC 2.1.2.11). Catalysed by 3-methyl-2-oxobutanoate hydroxymethyltransferase: panB (DVA86_24775).
(3) 2-Dehydropantoate <=> (R)-Pantoate. (R)-Pantoate + NADP+ <=> 2-Dehydropantoate + NADPH + H+ (R02472, EC 1.1.1.169). Catalysed by 2-dehydropantoate 2-reductase: DVA86_02220.
(4) New starting compound: L-Aspartate <=> beta-Alanine. L-Aspartate <=> beta-Alanine + CO2 (R00489, EC 4.1.1.15). Catalysed by glutamate decarboxylase: DVA86_10230.
(5) (R)-Pantoate + beta-Alanine <=> Pantothenate. ATP + (R)-Pantoate + beta-Alanine <=> AMP + Diphosphate + Pantothenate (R02473, EC 6.3.2.1). Catalysed by pantoate--beta-alanine ligase: DVA86_30280.

## NAD biosynthesis, tryptophan => quinolinate => NAD (module M00912, partly present)
(1) L-Tryptophan <=> L-Formylkynurenine. L-Tryptophan + Oxygen <=> L-Formylkynurenine (R00678, EC 1.13.11.11). Catalysed by tryptophan 2,3-dioxygenase: DVA86_03245.
(2) L-Formylkynurenine <=> L-Kynurenine. Reaction R01959. No gene is listed for this step.
(3) L-Kynurenine <=> 3-Hydroxy-L-kynurenine. Reaction R01960. No gene is listed for this step.
(4) 3-Hydroxy-L-kynurenine <=> 3-Hydroxyanthranilate. 3-Hydroxy-L-kynurenine + H2O <=> 3-Hydroxyanthranilate + L-Alanine (R02668, EC 3.7.1.3). Catalysed by kynureninase: kynU (DVA86_03250).
(5) 3-Hydroxyanthranilate <=> 2-Amino-3-carboxymuconate semialdehyde. Reaction R02665. No gene is listed for this step.
(6) 2-Amino-3-carboxymuconate semialdehyde <=> Quinolinate. Quinolinate + H2O <=> 2-Amino-3-carboxymuconate semialdehyde (R04293). Non-enzymatic.
(7) Quinolinate <=> Nicotinate D-ribonucleotide. Reaction R03348 (DVA86_30290), as in step 3 of module M00115.
(8) Nicotinate D-ribonucleotide <=> Deamino-NAD+. Reaction R03005 (DVA86_14640), as in step 4 of module M00115.
(9) Deamino-NAD+ <=> NAD+. Reaction R00257 (DVA86_24750), as in step 5 of module M00115.

## Ornithine-ammonia cycle (module M00978, partly present)
(1) Ammonia <=> L-Glutamine. ATP + L-Glutamate + Ammonia <=> ADP + Orthophosphate + L-Glutamine (R00253, EC 6.3.1.2). Catalysed by glutamine synthetase: DVA86_05515, glnA (DVA86_09295), glnA (DVA86_24720).
(2) L-Glutamine <=> Carbamoyl phosphate. Reaction R00575 (DVA86_06805, DVA86_06800), as in step 1 of module M00051.
(3) Carbamoyl phosphate <=> L-Citrulline. Carbamoyl phosphate + L-Ornithine <=> Orthophosphate + L-Citrulline (R01398, EC 2.1.3.3). Catalysed by ornithine carbamoyltransferase: argF (DVA86_22290).
(4) L-Citrulline <=> N-(L-Arginino)succinate. ATP + L-Citrulline + L-Aspartate <=> AMP + Diphosphate + N-(L-Arginino)succinate (R01954, EC 6.3.4.5). Catalysed by argininosuccinate synthase: DVA86_05285.
(5) N-(L-Arginino)succinate <=> L-Arginine. Reaction R01086. No gene is listed for this step.
(6) L-Arginine <=> CO2 + Ammonia. Reaction R13308 (DVA86_08655, DVA86_26495, DVA86_28285), as in step 1 of module M00134.

## Methylcitrate cycle (module M00982, partly present)
(1) Oxaloacetate + Propanoyl-CoA <=> 2-Methylcitrate. Reaction R00931. No gene is listed for this step.
(2) 2-Methylcitrate <=> 2-Methyl-trans-aconitate. Reaction R11263. No gene is listed for this step.
(3) 2-Methyl-trans-aconitate <=> (Z)-But-2-ene-1,2,3-tricarboxylate. Reaction R11264. No gene is listed for this step.
(4) (Z)-But-2-ene-1,2,3-tricarboxylate <=> (2S,3R)-3-Hydroxybutane-1,2,3-tricarboxylate. (2S,3R)-3-Hydroxybutane-1,2,3-tricarboxylate <=> (Z)-But-2-ene-1,2,3-tricarboxylate + H2O (R04425, EC 4.2.1.99). Catalysed by aconitate hydratase A / 2-methylisocitrate dehydratase: acnA.
(5) (2S,3R)-3-Hydroxybutane-1,2,3-tricarboxylate <=> Succinate. (2S,3R)-3-Hydroxybutane-1,2,3-tricarboxylate <=> Pyruvate + Succinate (R00409, EC 4.1.3.30). Catalysed by isocitrate/methylisocitrate lyase: DVA86_21585.
(6) Succinate <=> Fumarate. Reaction R02164 (DVA86_09850, DVA86_16050, DVA86_28595, DVA86_09855, DVA86_16055, DVA86_28590, sdhC, DVA86_28600, DVA86_09845), as in step 8 of module M00009.
(7) Fumarate <=> (S)-Malate. Reaction R01082 (DVA86_16220, DVA86_16225), as in step 9 of module M00009.
(8) (S)-Malate <=> Oxaloacetate. Reaction R00342 (DVA86_09970), as in step 10 of module M00009.

## Pyrimidine degradation, uracil => beta-alanine, thymine => 3-aminoisobutanoate (module M00046, partly present)
(1) Uracil <=> 5,6-Dihydrouracil. Reaction R00978 or R00977. No gene is listed for this step.
(2) 5,6-Dihydrouracil <=> 3-Ureidopropionate. 5,6-Dihydrouracil + H2O <=> 3-Ureidopropionate (R02269, EC 3.5.2.2). Catalysed by dihydropyrimidinase: hydA (DVA86_00400).
(3) 3-Ureidopropionate <=> beta-Alanine. 3-Ureidopropionate + H2O <=> beta-Alanine + CO2 + Ammonia (R00905, EC 3.5.1.6). Catalysed by beta-ureidopropionase: DVA86_00390; beta-ureidopropionase / N-carbamoyl-L-amino-acid hydrolase: DVA86_15920.
(4) New starting compound: Thymine <=> (R)-5,6-Dihydrothymine. Reaction R01415 or R11026. No gene is listed for this step.
(5) (R)-5,6-Dihydrothymine <=> (R)-3-Ureidoisobutyrate. (R)-5,6-Dihydrothymine + H2O <=> (R)-3-Ureidoisobutyrate (R03055, EC 3.5.2.2). Catalysed by dihydropyrimidinase: hydA.
(6) (R)-3-Ureidoisobutyrate <=> (R)-3-Amino-2-methylpropanoate. (R)-3-Ureidoisobutyrate + H2O <=> (R)-3-Amino-2-methylpropanoate + CO2 + Ammonia (R04666, EC 3.5.1.6). Catalysed by beta-ureidopropionase: DVA86_00390; beta-ureidopropionase / N-carbamoyl-L-amino-acid hydrolase: DVA86_15920.

## Tyrosine degradation, tyrosine => homogentisate (module M00044, partly present)
(1) L-Tyrosine <=> 3-(4-Hydroxyphenyl)pyruvate. L-Tyrosine + 2-Oxoglutarate <=> 3-(4-Hydroxyphenyl)pyruvate + L-Glutamate (R00734, EC 2.6.1.1, 2.6.1.9). Catalysed by aspartate aminotransferase: DVA86_05155; histidinol-phosphate aminotransferase: DVA86_08465, hisC, DVA86_30365.
(2) 3-(4-Hydroxyphenyl)pyruvate <=> Homogentisate. 3-(4-Hydroxyphenyl)pyruvate + Oxygen <=> Homogentisate + CO2 (R02521, EC 1.13.11.27). Catalysed by 4-hydroxyphenylpyruvate dioxygenase: hppD (DVA86_11450).
(3) Homogentisate <=> 4-Maleylacetoacetate. Homogentisate + Oxygen <=> 4-Maleylacetoacetate (R02519, EC 1.13.11.5). Catalysed by homogentisate 1,2-dioxygenase: hmgA (DVA86_16520).
(4) 4-Maleylacetoacetate <=> 4-Fumarylacetoacetate. Reaction R03181. No gene is listed for this step.
(5) 4-Fumarylacetoacetate <=> Acetoacetate + Fumarate. Acetoacetate + Fumarate <=> 4-Fumarylacetoacetate + H2O (R01364, EC 3.7.1.2). Catalysed by fumarylacetoacetase: fahA (DVA86_10645).

## Trehalose biosynthesis, D-glucose-1P => trehalose (module M00565, partly present)
(1) D-Glucose 1-phosphate <=> ADP-glucose. Reaction R00948. No gene is listed for this step.
(2) ADP-glucose <=> Amylose. Reaction R02421. No gene is listed for this step.
(3) Amylose <=> Starch (R02110, EC 2.4.1.18). Catalysed by 1,4-alpha-glucan branching enzyme: glgB (DVA86_16970).
(4) Starch <=> Maltodextrin. Starch + n H2O <=> (n+1) Maltodextrin (R11261, EC 3.2.1.68). Catalysed by isoamylase: glgX (DVA86_09480), glgX (DVA86_16890).
(5) Maltodextrin <=> 1-alpha-D-[(1->4)-alpha-D-Glucosyl](n-1)-alpha-D-glucopyranoside (R01824, EC 5.4.99.15). Catalysed by (1->4)-alpha-D-glucan 1-alpha-D-glucosylmutase: treY (DVA86_09485).
(6) 1-alpha-D-[(1->4)-alpha-D-Glucosyl](n-1)-alpha-D-glucopyranoside <=> alpha,alpha-Trehalose. 1-alpha-D-[(1->4)-alpha-D-Glucosyl](n-1)-alpha-D-glucopyranoside + H2O <=> alpha,alpha-Trehalose + Maltodextrin (R11256, EC 3.2.1.141). Catalysed by maltooligosyltrehalose trehalohydrolase: treZ (DVA86_09500).

## Fatty acid biosynthesis, initiation (module M00082, partly present)
(1) Acetyl-CoA <=> Malonyl-CoA. ATP + Acetyl-CoA + HCO3- <=> ADP + Orthophosphate + Malonyl-CoA (R00742, EC 6.4.1.2). Catalysed by acetyl-CoA carboxylase, biotin carboxylase subunit: DVA86_19255; acetyl-CoA/propionyl-CoA/long-chain acyl-CoA carboxylase, biotin carboxylase, biotin carboxyl carrier protein: DVA86_15555.
(2) Malonyl-CoA <=> Malonyl-[acyl-carrier protein]. Malonyl-CoA + Acyl-carrier protein <=> CoA + Malonyl-[acyl-carrier protein] (R01626, EC 2.3.1.39). Catalysed by [acyl-carrier-protein] S-malonyltransferase: DVA86_14710, DVA86_14745, DVA86_18070.
(3) From the substrate of step 1: Acetyl-CoA <=> Acetyl-[acyl-carrier protein]. Reaction R01624. No gene is listed for this step.
(4) Acetyl-[acyl-carrier protein] + Malonyl-[acyl-carrier protein] <=> Acetoacetyl-[acp]. Acetyl-[acyl-carrier protein] + Malonyl-[acyl-carrier protein] <=> Acetoacetyl-[acp] + CO2 + Acyl-carrier protein (R04355, EC 2.3.1.179). Catalysed by 3-oxoacyl-[acyl-carrier-protein] synthase II: DVA86_13720, DVA86_18055, DVA86_21655, DVA86_21660.
Alternative to steps 3-4: Acetyl-CoA + Malonyl-[acyl-carrier protein] <=> Acetoacetyl-[acp]. Acetyl-CoA + Malonyl-[acyl-carrier protein] <=> Acetoacetyl-[acp] + CoA + CO2 (R10707, EC 2.3.1.180). Catalysed by 3-oxoacyl-[acyl-carrier-protein] synthase III: DVA86_02505, DVA86_06940, DVA86_18065, DVA86_18245, DVA86_30590.

## Semi-phosphorylative Entner-Doudoroff pathway, gluconate => glycerate-3P (module M00308, partly present)
(1) D-Gluconic acid <=> 2-Dehydro-3-deoxy-D-gluconate. Reaction R01538. No gene is listed for this step.
(2) 2-Dehydro-3-deoxy-D-gluconate <=> 2-Dehydro-3-deoxy-6-phospho-D-gluconate. ATP + 2-Dehydro-3-deoxy-D-gluconate <=> ADP + 2-Dehydro-3-deoxy-6-phospho-D-gluconate (R01541, EC 2.7.1.45). Catalysed by 2-dehydro-3-deoxygluconokinase: DVA86_00275, DVA86_14855.
(3) 2-Dehydro-3-deoxy-6-phospho-D-gluconate <=> D-Glyceraldehyde 3-phosphate + Pyruvate (R05605, EC 4.1.2.14). Catalysed by 2-dehydro-3-deoxyphosphogluconate aldolase / (4S)-4-hydroxy-2-oxoglutarate aldolase: eda (DVA86_00280), DVA86_03570, DVA86_28360.
(4) D-Glyceraldehyde 3-phosphate <=> 3-Phospho-D-glyceroyl phosphate. Reaction R01061 (gap), as in step 6 of module M00001.
(5) 3-Phospho-D-glyceroyl phosphate <=> 3-Phospho-D-glycerate. Reaction R01512 (DVA86_10330), as in step 7 of module M00001.

## Molybdenum cofactor biosynthesis, GTP => molybdenum cofactor (module M00880, partly present)
(1) GTP <=> (8S)-3',8-Cyclo-7,8-dihydroguanosine 5'-triphosphate. GTP + S-Adenosyl-L-methionine + Reduced acceptor <=> (8S)-3',8-Cyclo-7,8-dihydroguanosine 5'-triphosphate + 5'-Deoxyadenosine + L-Methionine + Acceptor (R09394, EC 4.1.99.22). Catalysed by GTP 3',8-cyclase: DVA86_17745.
(2) (8S)-3',8-Cyclo-7,8-dihydroguanosine 5'-triphosphate <=> Precursor Z. (8S)-3',8-Cyclo-7,8-dihydroguanosine 5'-triphosphate + H2O <=> Precursor Z + Diphosphate (R11372, EC 4.6.1.17). Catalysed by cyclic pyranopterin monophosphate synthase: moaC (DVA86_23725).
(3) Precursor Z <=> Molybdopterin. Precursor Z + 2 Thiocarboxy-[sulfur-carrier protein] <=> Molybdopterin + 2 Sulfur-carrier protein (R09395, EC 2.8.1.12). Catalysed by molybdopterin synthase catalytic subunit: DVA86_01590.
(4) Molybdopterin <=> Adenylated molybdopterin. Reaction R09726. No gene is listed for this step.
(5) Adenylated molybdopterin <=> Molybdoenzyme molybdenum cofactor. Adenylated molybdopterin + Molybdate <=> Molybdoenzyme molybdenum cofactor + AMP + H2O (R09735, EC 2.10.1.1). Catalysed by molybdopterin molybdotransferase: DVA86_02590, DVA86_23730.

## Phenylalanine biosynthesis, chorismate => phenylpyruvate => phenylalanine (module M00024, partly present)
(1) Chorismate <=> Prephenate (R01715, EC 5.4.99.5). Catalysed by chorismate mutase: DVA86_23590; chorismate mutase: DVA86_30230; chorismate mutase: aroH (DVA86_25660).
(2) Prephenate <=> Phenylpyruvate. Prephenate <=> Phenylpyruvate + H2O + CO2 (R01373, EC 4.2.1.51). Catalysed by prephenate dehydratase: DVA86_21220.
(3) Phenylpyruvate <=> L-Phenylalanine. L-Phenylalanine + 2-Oxoglutarate <=> Phenylpyruvate + L-Glutamate (R00694, EC 2.6.1.1, 2.6.1.9). Catalysed by aspartate aminotransferase: DVA86_05155; histidinol-phosphate aminotransferase: DVA86_08465, hisC, DVA86_30365.

## Methionine degradation (module M00035, partly present)
(1) L-Methionine <=> S-Adenosyl-L-methionine. Orthophosphate + Diphosphate + S-Adenosyl-L-methionine <=> ATP + L-Methionine + H2O (R00177, EC 2.5.1.6). Catalysed by S-adenosylmethionine synthetase: DVA86_06840.
(2) S-Adenosyl-L-methionine <=> S-Adenosyl-L-homocysteine. Reaction R04858. No gene is listed for this step.
(3) S-Adenosyl-L-homocysteine <=> L-Homocysteine. S-Adenosyl-L-homocysteine + H2O <=> Adenosine + L-Homocysteine (R00192, EC 3.13.2.1). Catalysed by adenosylhomocysteinase: DVA86_15665.
(4) L-Serine + L-Homocysteine <=> L-Cystathionine. Reaction R01290 (DVA86_24210), as in step 1 of module M00338.

## C1-unit interconversion, prokaryotes (module M00140, partly present)
(1) Tetrahydrofolate <=> 5,10-Methylenetetrahydrofolate. Reaction R00945 (DVA86_27170), as in step 4 of module M00975.
(2) 5,10-Methylenetetrahydrofolate <=> 5,10-Methenyltetrahydrofolate. 5,10-Methylenetetrahydrofolate + NADP+ <=> 5,10-Methenyltetrahydrofolate + NADPH (R01220, EC 1.5.1.5). Catalysed by methylenetetrahydrofolate dehydrogenase (NADP+) / methenyltetrahydrofolate cyclohydrolase: DVA86_09985.
(3) 5,10-Methenyltetrahydrofolate <=> 10-Formyltetrahydrofolate. 5,10-Methenyltetrahydrofolate + H2O <=> 10-Formyltetrahydrofolate + H+ (R01655, EC 3.5.4.9). Catalysed by methylenetetrahydrofolate dehydrogenase (NADP+) / methenyltetrahydrofolate cyclohydrolase: DVA86_09985.
(4) 10-Formyltetrahydrofolate <=> Tetrahydrofolate. Reaction R00943. No gene is listed for this step.

## Histidine degradation, histidine => N-formiminoglutamate => glutamate (module M00045, partly present)
(1) L-Histidine <=> Urocanate. L-Histidine <=> Urocanate + Ammonia (R01168, EC 4.3.1.3). Catalysed by histidine ammonia-lyase: hutH (DVA86_15470).
(2) Urocanate <=> 4-Imidazolone-5-propanoate. 4-Imidazolone-5-propanoate <=> Urocanate + H2O (R02914, EC 4.2.1.49). Catalysed by urocanate hydratase: DVA86_15925.
(3) 4-Imidazolone-5-propanoate <=> N-Formimino-L-glutamate. 4-Imidazolone-5-propanoate + H2O <=> N-Formimino-L-glutamate (R02288, EC 3.5.2.7). Catalysed by imidazolonepropionase: DVA86_15910.
(4) N-Formimino-L-glutamate <=> N-Formyl-L-glutamate. Reaction R02286. No gene is listed for this step.
(5) N-Formyl-L-glutamate <=> L-Glutamate. Reaction R00525. No gene is listed for this step.

## Isoleucine biosynthesis, pyruvate => 2-oxobutanoate (module M00535, partly present)
(1) Pyruvate <=> (R)-2-Methylmalate. Reaction R07399. No gene is listed for this step.
(2) (R)-2-Methylmalate <=> 2-Methylmaleate. (R)-2-Methylmalate <=> 2-Methylmaleate + H2O (R03896, EC 4.2.1.35). Catalysed by 3-isopropylmalate/(R)-2-methylmalate dehydratase large subunit: leuC; 3-isopropylmalate/(R)-2-methylmalate dehydratase small subunit: leuD.
(3) 2-Methylmaleate <=> D-erythro-3-Methylmalate. 2-Methylmaleate + H2O <=> D-erythro-3-Methylmalate (R03898, EC 4.2.1.35). Catalysed by 3-isopropylmalate/(R)-2-methylmalate dehydratase large subunit: leuC; 3-isopropylmalate/(R)-2-methylmalate dehydratase small subunit: leuD.
(4) D-erythro-3-Methylmalate <=> 2-Oxobutanoate. 2-Oxobutanoate + CO2 + NADH + H+ <=> D-erythro-3-Methylmalate + NAD+ (R00994, EC 1.1.1.85). Catalysed by 3-isopropylmalate dehydrogenase: DVA86_29275.

## Galactose degradation, Leloir pathway, galactose => alpha-D-glucose-1P (module M00632, partly present)
(1) D-Galactose <=> alpha-D-Galactose (R10619, EC 5.1.3.3). Catalysed by aldose 1-epimerase: DVA86_03225, DVA86_11365.
(2) alpha-D-Galactose <=> alpha-D-Galactose 1-phosphate. Reaction R01092. No gene is listed for this step.
(3) alpha-D-Galactose 1-phosphate + UDP-glucose <=> UDP-alpha-D-galactose + D-Glucose 1-phosphate. UDP-glucose + alpha-D-Galactose 1-phosphate <=> D-Glucose 1-phosphate + UDP-alpha-D-galactose (R00955, EC 2.7.7.12). Catalysed by UDPglucose--hexose-1-phosphate uridylyltransferase: galT (DVA86_33105).
(4) UDP-alpha-D-galactose <=> UDP-glucose. UDP-glucose <=> UDP-alpha-D-galactose (R00291, EC 5.1.3.2). Catalysed by UDP-glucose 4-epimerase: galE (DVA86_07955), DVA86_11035, galE (DVA86_33100).

## dTDP-D-forosamine biosynthesis (module M00802, partly present)
(1) dTDP-4-oxo-6-deoxy-D-glucose <=> dTDP-3,4-dioxo-2,6-dideoxy-D-glucose. dTDP-4-oxo-6-deoxy-D-glucose <=> dTDP-3,4-dioxo-2,6-dideoxy-D-glucose + H2O (R05518, EC 4.2.1.159). Catalysed by dTDP-4-dehydro-6-deoxy-alpha-D-glucopyranose 2,3-dehydratase: DVA86_32770.
(2) dTDP-3,4-dioxo-2,6-dideoxy-D-glucose <=> dTDP-4-oxo-2,6-dideoxy-D-glucose. dTDP-3,4-dioxo-2,6-dideoxy-D-glucose + NADPH + H+ <=> dTDP-4-oxo-2,6-dideoxy-D-glucose + NADP+ (R05526, EC 1.1.1.384). Catalysed by dTDP-3,4-didehydro-2,6-dideoxy-alpha-D-glucose 3-reductase: DVA86_12535, DVA86_23870, DVA86_32775.
(3) dTDP-4-oxo-2,6-dideoxy-D-glucose <=> dTDP-4-oxo-2,3,6-trideoxy-D-glucose. dTDP-4-oxo-2,6-dideoxy-D-glucose + Reduced ferredoxin + H+ <=> dTDP-4-oxo-2,3,6-trideoxy-D-glucose + H2O + Oxidized ferredoxin (R08930, EC 4.2.1.164). Catalysed by dTDP-4-dehydro-2,6-dideoxy-D-glucose 3-dehydratase: DVA86_23875.
(4) dTDP-4-oxo-2,3,6-trideoxy-D-glucose <=> dTDP-4-amino-2,3,4,6-tetradeoxy-D-glucose. Reaction R08931. No gene is listed for this step.
(5) dTDP-4-amino-2,3,4,6-tetradeoxy-D-glucose <=> dTDP-D-forosamine. Reaction R08932. No gene is listed for this step.

## Guanine ribonucleotide degradation, GMP => Urate (module M00959, partly present)
(1) GMP <=> Guanosine. GMP + H2O <=> Guanosine + Orthophosphate (R01227, EC 3.1.3.5). Catalysed by 5'-nucleotidase: DVA86_02915, DVA86_34020; 5'-nucleotidase: DVA86_18330.
(2) Guanosine <=> Guanine. Guanosine + Orthophosphate <=> Guanine + alpha-D-Ribose 1-phosphate (R02147, EC 2.4.2.1). Catalysed by purine-nucleoside phosphorylase: DVA86_15585; purine-nucleoside/S-methyl-5'-thioadenosine phosphorylase / adenosine deaminase: pgeF.
(3) Guanine <=> Xanthine. Reaction R01676. No gene is listed for this step.
(4) Xanthine <=> Urate. Reaction R02103 (DVA86_12185, DVA86_16290, DVA86_12190, DVA86_16295, DVA86_12195, DVA86_16300), as in step 1 of module M00546.

## Thiamine salvage pathway, HMP/HET => TMP (module M00899, partly present)
(1) 5-(2-Hydroxyethyl)-4-methylthiazole <=> 4-Methyl-5-(2-phosphooxyethyl)thiazole. Reaction R04448. No gene is listed for this step.
(2) New starting compound: 4-Amino-5-hydroxymethyl-2-methylpyrimidine <=> 4-Amino-2-methyl-5-(phosphooxymethyl)pyrimidine. ATP + 4-Amino-5-hydroxymethyl-2-methylpyrimidine <=> ADP + 4-Amino-2-methyl-5-(phosphooxymethyl)pyrimidine (R03471, EC 2.7.1.49). Catalysed by hydroxymethylpyrimidine/phosphomethylpyrimidine kinase: thiD.
(3) 4-Amino-2-methyl-5-(phosphooxymethyl)pyrimidine <=> 4-Amino-5-hydroxymethyl-2-methylpyrimidine diphosphate. Reaction R04509 (thiD), as in step 7 of module M00895.
(4) 4-Amino-5-hydroxymethyl-2-methylpyrimidine diphosphate + 4-Methyl-5-(2-phosphooxyethyl)thiazole <=> Thiamin monophosphate. 4-Amino-5-hydroxymethyl-2-methylpyrimidine diphosphate + 4-Methyl-5-(2-phosphooxyethyl)thiazole <=> Diphosphate + Thiamin monophosphate (R03223, EC 2.5.1.3). Catalysed by thiamine-phosphate pyrophosphorylase: DVA86_08205.

## Polyamine biosynthesis, arginine => agmatine => putrescine => spermidine (module M00133, partly present)
(1) L-Arginine <=> Agmatine. L-Arginine <=> Agmatine + CO2 (R00566, EC 4.1.1.19). Catalysed by arginine decarboxylase: DVA86_26415.
(2) Agmatine <=> Putrescine. Reaction R01157. No gene is listed for this step.
(3) New starting compound: S-Adenosyl-L-methionine <=> S-Adenosylmethioninamine. Reaction R00178. No gene is listed for this step.
(4) S-Adenosylmethioninamine + Putrescine <=> Spermidine. S-Adenosylmethioninamine + Putrescine <=> 5'-Methylthioadenosine + Spermidine (R01920, EC 2.5.1.16). Catalysed by spermidine synthase: DVA86_03215.

## Assimilatory nitrate reduction, nitrate => ammonia (module M00531, partly present)
(1) Nitrate <=> Nitrite. Nitrite + Acceptor + H2O <=> Nitrate + Reduced acceptor (R00798, EC 1.7.99.-). Catalysed by assimilatory nitrate reductase electron transfer subunit: DVA86_21095; assimilatory nitrate reductase catalytic subunit: DVA86_21065.
(2) Nitrite <=> Ammonia. Ammonia + 3 NAD+ + 2 H2O <=> Nitrite + 3 NADH + 3 H+ (R00787, EC 1.7.1.15). Catalysed by nitrite reductase (NADH) large subunit: DVA86_21100; nitrite reductase (NADH) small subunit: nirD (DVA86_21105).

## Toluene degradation, toluene => benzoate (module M00538, partly present)
(1) Toluene <=> Benzyl alcohol. Reaction R02550. No gene is listed for this step.
(2) Benzyl alcohol <=> Benzaldehyde. Benzyl alcohol + NAD+ <=> Benzaldehyde + NADH + H+ (R01763, EC 1.1.1.90). Catalysed by aryl-alcohol dehydrogenase: DVA86_16630.
(3) Benzaldehyde <=> Benzoate. Benzaldehyde + NAD+ + H2O <=> Benzoate + NADH + H+ (R01419, EC 1.2.1.28). Catalysed by benzaldehyde dehydrogenase (NAD): DVA86_00560.

## Catechol ortho-cleavage, catechol => 3-oxoadipate (module M00568, partly present)
(1) Catechol <=> cis,cis-Muconate. Reaction R00817. No gene is listed for this step.
(2) cis,cis-Muconate <=> (S)-5-Oxo-2,5-dihydrofuran-2-acetate (R06989, EC 5.5.1.1). Catalysed by muconate cycloisomerase: DVA86_03975.
(3) (S)-5-Oxo-2,5-dihydrofuran-2-acetate <=> 2-Oxo-2,3-dihydrofuran-5-acetate. Reaction R06990. No gene is listed for this step.
(4) 2-Oxo-2,3-dihydrofuran-5-acetate <=> 3-Oxoadipate. 2-Oxo-2,3-dihydrofuran-5-acetate + H2O <=> 3-Oxoadipate (R02991, EC 3.1.1.24). Catalysed by 3-oxoadipate enol-lactonase / 4-carboxymuconolactone decarboxylase: pcaC (DVA86_00355), DVA86_00575.

## dTDP-L-Rha biosynthesis, Glc-1P => dTDP-L-Rha (module M00793, partly present)
(1) D-Glucose 1-phosphate <=> dTDP-glucose. dTTP + D-Glucose 1-phosphate <=> Diphosphate + dTDP-glucose (R02328, EC 2.7.7.24). Catalysed by glucose-1-phosphate thymidylyltransferase: DVA86_32315, DVA86_34710.
(2) dTDP-glucose <=> dTDP-4-oxo-6-deoxy-D-glucose. dTDP-glucose <=> dTDP-4-oxo-6-deoxy-D-glucose + H2O (R06513, EC 4.2.1.46). Catalysed by dTDP-glucose 4,6-dehydratase: rfbB (DVA86_32310), rfbB (DVA86_34715).
(3) dTDP-4-oxo-6-deoxy-D-glucose <=> dTDP-4-dehydro-beta-L-rhamnose. Reaction R06514. No gene is listed for this step.
(4) dTDP-4-dehydro-beta-L-rhamnose <=> dTDP-L-rhamnose. Reaction R02777. No gene is listed for this step.

## Hydroxyproline degradation, trans-4-hydroxy-L-proline => 2-oxoglutarate (module M00948, partly present)
(1) Hydroxyproline <=> cis-4-Hydroxy-D-proline. Reaction R03296. No gene is listed for this step.
(2) cis-4-Hydroxy-D-proline <=> 1-Pyrroline-4-hydroxy-2-carboxylate. Reaction R11428. No gene is listed for this step.
(3) 1-Pyrroline-4-hydroxy-2-carboxylate <=> 2,5-Dioxopentanoate. 1-Pyrroline-4-hydroxy-2-carboxylate + H2O <=> 2,5-Dioxopentanoate + Ammonia (R02280, EC 3.5.4.22). Catalysed by 1-pyrroline-4-hydroxy-2-carboxylate deaminase: DVA86_29380.
(4) 2,5-Dioxopentanoate <=> 2-Oxoglutarate. 2,5-Dioxopentanoate + NADP+ + H2O <=> 2-Oxoglutarate + NADPH + H+ (R00264, EC 1.2.1.26, 1.2.1.3). Catalysed by aldehyde dehydrogenase (NAD+): DVA86_08720, DVA86_13995, DVA86_15615, DVA86_16525, DVA86_18505; 2,5-dioxopentanoate dehydrogenase: DVA86_32985.

## Zeaxanthin biosynthesis, lycopene => beta-carotene => zeaxanthin (module M01045, partly present)
(1) Lycopene <=> gamma-Carotene (R05341, EC 5.5.1.19). Catalysed by lycopene beta-cyclase: DVA86_08845.
(2) gamma-Carotene <=> beta-Carotene (R03824, EC 5.5.1.19). Catalysed by lycopene beta-cyclase: DVA86_08845.
(3) beta-Carotene => beta-Cryptoxanthin. Reaction R07558. No gene is listed for this step.
(4) beta-Cryptoxanthin => Zeaxanthin. Reaction R07559. No gene is listed for this step.

## Further reactions
Acetoacetyl-[acp] <=> (3R)-3-Hydroxybutanoyl-[acyl-carrier protein]. (3R)-3-Hydroxybutanoyl-[acyl-carrier protein] + NADP+ <=> Acetoacetyl-[acp] + NADPH + H+ (R04533, EC 1.1.1.100). Catalysed by 3-oxoacyl-[acyl-carrier protein] reductase: DVA86_03530, DVA86_07625, DVA86_07795, DVA86_10790, fabG (DVA86_13730), DVA86_16840, DVA86_17710, fabG (DVA86_17815), DVA86_19190, DVA86_26665.
Butyryl-[acp] + Malonyl-[acyl-carrier protein] <=> 3-Oxohexanoyl-[acp]. Butyryl-[acp] + Malonyl-[acyl-carrier protein] <=> 3-Oxohexanoyl-[acp] + CO2 + Acyl-carrier protein (R04952, EC 2.3.1.179). Catalysed by 3-oxoacyl-[acyl-carrier-protein] synthase II: DVA86_13720, DVA86_18055, DVA86_21655, DVA86_21660.
3-Oxohexanoyl-[acp] <=> (3R)-3-Hydroxyhexanoyl-[acyl-carrier protein]. (3R)-3-Hydroxyhexanoyl-[acyl-carrier protein] + NADP+ <=> 3-Oxohexanoyl-[acp] + NADPH + H+ (R04953, EC 1.1.1.100). Catalysed by 3-oxoacyl-[acyl-carrier protein] reductase: DVA86_03530, DVA86_07625, DVA86_07795, DVA86_10790, fabG, DVA86_16840, DVA86_17710, DVA86_19190, DVA86_26665.
Hexanoyl-[acp] + Malonyl-[acyl-carrier protein] <=> 3-Oxooctanoyl-[acp]. Hexanoyl-[acp] + Malonyl-[acyl-carrier protein] <=> 3-Oxooctanoyl-[acp] + CO2 + Acyl-carrier protein (R04957, EC 2.3.1.179). Catalysed by 3-oxoacyl-[acyl-carrier-protein] synthase II: DVA86_13720, DVA86_18055, DVA86_21655, DVA86_21660.
3-Oxooctanoyl-[acp] <=> (3R)-3-Hydroxyoctanoyl-[acyl-carrier protein]. (3R)-3-Hydroxyoctanoyl-[acyl-carrier protein] + NADP+ <=> 3-Oxooctanoyl-[acp] + NADPH + H+ (R04536, EC 1.1.1.100). Catalysed by 3-oxoacyl-[acyl-carrier protein] reductase: DVA86_03530, DVA86_07625, DVA86_07795, DVA86_10790, fabG, DVA86_16840, DVA86_17710, DVA86_19190, DVA86_26665.
Octanoyl-[acp] + Malonyl-[acyl-carrier protein] <=> 3-Oxodecanoyl-[acp]. Octanoyl-[acp] + Malonyl-[acyl-carrier protein] <=> 3-Oxodecanoyl-[acp] + CO2 + Acyl-carrier protein (R04960, EC 2.3.1.179). Catalysed by 3-oxoacyl-[acyl-carrier-protein] synthase II: DVA86_13720, DVA86_18055, DVA86_21655, DVA86_21660.
3-Oxodecanoyl-[acp] <=> (3R)-3-Hydroxydecanoyl-[acyl-carrier protein]. (3R)-3-Hydroxydecanoyl-[acyl-carrier protein] + NADP+ <=> 3-Oxodecanoyl-[acp] + NADPH (R04534, EC 1.1.1.100). Catalysed by 3-oxoacyl-[acyl-carrier protein] reductase: DVA86_03530, DVA86_07625, DVA86_07795, DVA86_10790, fabG, DVA86_16840, DVA86_17710, DVA86_19190, DVA86_26665.
Decanoyl-[acp] + Malonyl-[acyl-carrier protein] <=> 3-Oxododecanoyl-[acp]. Decanoyl-[acp] + Malonyl-[acyl-carrier protein] <=> 3-Oxododecanoyl-[acp] + CO2 + Acyl-carrier protein (R04963, EC 2.3.1.179). Catalysed by 3-oxoacyl-[acyl-carrier-protein] synthase II: DVA86_13720, DVA86_18055, DVA86_21655, DVA86_21660.
